One subsystem of Path2Models BMID000000140414, a genome-scale metabolic model of Clostridium cellulolyticum (strain ATCC 35319 / DSM 5812 / JCM 6584 / H10): 1 reaction and 1 gene.
The model assigns no subsystems; reactions are grouped by the KEGG pathway of their KEGG reaction, so a group may be only a fragment of its pathway. Arrows are two-way because the pipeline did not curate directions.

1. sedoheptulose-7-phosphate:D-glyceraldehyde-3-phosphate glycolaldehydetransferase, EC 2.2.1.-, 2.2.1.1
   sedoheptulose 7-phosphate(2-) + 1-deoxy-1-imino-D-erythrose 4-phosphate ⇌ 3-amino-3-deoxy-D-fructose 6-phosphate + D-ribose 5-phosphate  (intracellular)
   Genes: Ccel_3415

Subsystem: Biosynthesis of ansamycins